Model Exported from COBRA Toolbox (JunGeng/Microbiota-D3): Pantothenate and CoA biosynthesis
Organism: an organism or community that the file does not name
6 reactions and 7 genes.
The model file names no subsystems; reactions are grouped by the subsystem or pathway that their identifiers have in BiGG, VMH, KEGG or MetaCyc, so a group may be only a fragment of its pathway.

- CoA + apo-ACP => Adenosine 3-5-bisphosphate + H+ + Acyl-carrier protein in the cytosol. CoA:apo-[acyl-carrier-protein] pantetheinephosphotransferase (EC 2.7.8.7), encoded by SMU_1835 or SMU_1334.
- ATP + Pantothenate => ADP + H+ + 4-phosphopantothenate in the cytosol. ATP:pantothenate 4'-phosphotransferase (EC 2.7.1.33), encoded by SMU_1126.
- CTP + L-Cysteine + 4-phosphopantothenate => PPi + CMP + 2 H+ + (R)-4-Phosphopantothenoyl-L-cysteine in the cytosol. phosphopantothenate-cysteine ligase (EC 6.3.2.5), encoded by SMU_1074.
- H+ + (R)-4-Phosphopantothenoyl-L-cysteine => CO2 + Phosphopantetheine in the cytosol. N-[(R)-4'-Phosphopantothenoyl]-L-cysteine carboxy-lyase (EC 4.1.1.36), encoded by SMU_1075.
- ATP + Phosphopantetheine => PPi + Dephospho-CoA in the cytosol. ATP:pantetheine-4'-phosphate adenylyltransferase (EC 2.7.7.3), encoded by SMU_517.
- ATP + Dephospho-CoA => ADP + CoA + H+ in the cytosol. ATP:dephospho-CoA 3'-phosphotransferase (EC 2.7.1.24), encoded by SMU_1613c.